Hexuronide and Hexuronate Degradation (PW464177)

Organism: Escherichia coli SE15
Category: Metabolic
Propagated by homology from PW000834

Description:
Beta-D-glucuronosides, D-glucuronate and D-fructuronate can be used as a source of carbon for E.coli. They are imported into E.coli's periplasmic space by membrane-associated protein (UidC/gusC), and are further imported into cytoplasm by hydrogen symporter. Beta-glucuronides undergoes hydrolysis by beta-D-glucuronidase to form D-glucuronate. D-glucuronate is isomerized by D-glucuronate isomerase to form D-fructuronate. D-fructuronate is further reduced to D-mannonate by D-mannonate oxidoreductase. D-mannonate dehydratase dehydrated to yield 2-dehydro-3-deoxy-D-gluconate. At this point, a common enzyme, 2-keto-3-deoxygluconokinase, phosphorylates 2-dehydro-3-deoxy-D-gluconate to yield 2-dehydro-3-deoxy-D-gluconate-6-phosphate. This product is then process by KHG/KDPG aldolase which in turn produces D-Glyceraldehyde 3-phosphate and Pyruvic Acid which then go into their respective sub pathways: glycolysis and pyruvate dehydrogenase. The pathway can also start from 3 other points: a hydrogen ion symporter (gluconate/fructuronate transporter GntP) of D-fructuronate, a hydrogen ion symporter (Hexuronate transporter) of aldehydo-D-galacturonate that spontaneously turns into D-tagaturonate. This compound can also be obtained by the reaction of aldehydo-L-galactonate with a NAD dependent l-galactonate oxidoreductase resulting in the release of NADH, hydrogen ion. Tagaturonate then undergoes an NADH-dependent reduction to D-altronate through an altronate oxidoreductase. D-altronate undergoes dehydration to yield 2-dehydro-3-deoxy-D-gluconate, the third and last point where the reaction can start from a hydrogen symporter of a 2-dehydro-3-deoy-D-gluconate.